823.3332 (emmamglass/ProbioticsAndWomensHealth): Lipopolysaccharide biosynthesis
Organism: Parabacteroides distasonis
17 reactions and 20 genes.
The model file names no subsystems; reactions are grouped by the subsystem or pathway that their identifiers have in BiGG, VMH, KEGG or MetaCyc, so a group may be only a fragment of its pathway.
Gene identifiers with a prefix, such as blq:L21SP5_01297, appear to be sequence matches in KEGG and can belong to other species.

reaction | equation | compartment | EC | gene rule | PMID
rxn20046_c: Udp-2,3-Diacylglucosamine Pyrophosphatase | H2O + UDP-2,3-bis(3-hydroxytetradecanoyl)glucosamine → 2 H+ + UMP + Lipid X | cytosol | 3.6.1.54 | blq:L21SP5_01297 or pdi:BDI_2591 | -
rxn03159_c: Udp-2,3-Bis(3-Hydroxytetradecanoyl)Glucosamine:2,3-Bis-(3-Hydroxytetradecanoyl)-Alpha-D-Glucosaminyl-1-Phosphate 2,3-Bis(3-Hydroxytetradecanoyl)-Glucosaminyltransferase | UDP-2,3-bis(3-hydroxytetradecanoyl)glucosamine + Lipid X ⇌ Lipid A disaccharide + UDP | cytosol | 2.4.1.182 | bacc:BRDCF_p905 or pdi:BDI_2636 | -
rxn27286_c: Lipid-A 4'-Kinase | ATP + Lipid A disaccharide ⇌ ADP + H+ + Lipid IV(A) | cytosol | 2.7.1.130 | parc:CI960_02970 | -
rxn03182_c: Cmp-3-Deoxy-D-Manno-Oct-2-Ulosonate:Lipid Iva 3-Deoxy-D-Manno-Oct-2-Ulosonate Transferase | Lipid IV(A) + CMP-KDO ⇌ KDO-lipid IV(A) + CMP + H+ | cytosol | 2.4.99.12 | hor:Hore_18890 or parc:CI960_17625 | -
rxn03439_c: Cmp-3-Deoxy-D-Manno-Oct-2-Ulosonate:(Kdo)-Lipid Iva 3-Deoxy-D-Manno-Oct-2-Ulosonate Transferase | KDO-lipid IV(A) + CMP-KDO ⇌ kdo2-lipid iva + CMP + H+ | cytosol | 2.4.99.13 | hor:Hore_18890 or parc:CI960_17625 | -
rxn20026_c: LAUROYLACYLTRAN-RXN | kdo2-lipid iva + Dodecanoyl-ACP ⇌ Lauroyl-KDO2-lipid IV(A) + ACP | cytosol | 2.3.1.-, 2.3.1.241 | pdi:BDI_0047 | -
rxn06848_c: Endotoxin Synthesis (myristoyl transferase) | kdo2-lipid a + ACP ⇌ Lauroyl-KDO2-lipid IV(A) + Myristoyl-ACP | cytosol | 2.3.1.- | btrh:F543_17070 | -
rxn06729_c: (R)-3-Hydroxytetradecanoly-[Acyl-Carrier-Protein]:Udp-N-Acetyl-Glucosamine 3-O-(3-Hydroxytetradecanoyl)Transferase | UDP-N-acetylglucosamine + H+ + HMA ⇌ UDP-3-O-(beta-hydroxymyristoyl)-N-acetylglucosamine + ACP | cytosol | 2.3.1.129 | pdi:BDI_0384 or pdi:BDI_2106 | -
rxn31098_c: LpxC deacetylase | UDP-3-O-(beta-hydroxymyristoyl)-N-acetylglucosamine + H2O ⇌ UDP-3-O-(beta-hydroxymyristoyl)-D-glucosamine + Acetate | cytosol | 3.5.1.108 | pdi:BDI_2105 | -
rxn06723_c: (3R)-3-Hydroxymyristoyl-[Acyl-Carrier Protein]:Udp-3-O-[(3R)-3-Hydroxymyristoyl]-Alpha-D-Glucosamine N-Acetyltransferase | UDP-2,3-bis(3-hydroxytetradecanoyl)glucosamine + ACP ⇌ UDP-3-O-(beta-hydroxymyristoyl)-D-glucosamine + HMA | cytosol | 2.3.1.191 | pdi:BDI_2104 | -
rxn21639_c: Atp:(Kdo)-Lipid Iva 3-Deoxy-Alpha-D-Manno-Oct-2-Ulopyranose 4-Phosphotransferase | ATP + KDO-lipid IV(A) ⇌ 4-O-Phospho-alpha-Kdo-(2->6)-lipid IVA + ADP + H+ | cytosol | 2.7.1.166 | sbk:SHEWBE_0685 | -
rxn32365_c: 2-Dehydro-3-deoxy-D-octonate-8-phosphate | D-Arabinose5-phosphate + H2O + Phosphoenolpyruvate → 3-Deoxy-D-manno-octulosonate8-phosphate + Phosphate | cytosol | 2.5.1.55, 4.1.2.16 | parc:CI960_04845 | -
rxn32076_c: 3-Deoxy-Manno-Octulosonate-8-Phosphatase | H2O + 3-Deoxy-D-manno-octulosonate8-phosphate → Phosphate + KDO | cytosol | 3.1.3.45 | pdi:BDI_0168 | -
rxn02405_c: CTP:3-deoxy-D-manno-octulosonate cytidylyltransferase | KDO + CTP → CMP-KDO + PPi + H+ | cytosol | 2.7.7.38 | lyj:FKV23_08795 or parc:CI960_12390 | -
rxn13947_c: sedoheptulose 7-phosphate isomerase | Sedoheptulose7-phosphate ⇌ D-Glycero-D-manno-heptose7-phosphate | cytosol | 5.3.1.28 | btho:Btheta7330_02887 | -
rxn16611_c: D-glycero-alpha-D-manno-heptose 7-phosphate aldose-ketose-isomerase | Sedoheptulose7-phosphate ⇌ (5R)-5-[(1R)-1-hydroxy-2-(phosphonatooxy)ethyl]-alpha-D-lyxopyranose | cytosol | 5.3.1.28 | btho:Btheta7330_02887 | -
rxn16612_c: ATP:D-glycero-alpha-D-manno-heptose 7-phosphate 1-phosphotransferase | (5R)-5-[(1R)-1-hydroxy-2-(phosphonatooxy)ethyl]-alpha-D-lyxopyranose + ATP ⇌ (5R)-5-[(1R)-1-hydroxy-2-(phosphonatooxy)ethyl]-1-O-phosphonato-alpha-D-lyxopyranose + ADP + H+ | cytosol | 2.7.1.168 | bth:BT_0474 | -